1234 (emmaatlls/git_repository_emma): Central Metabolism
Organism: an organism or community that the file does not name
5 reactions and 7 genes.
The model file names no subsystems; reactions are grouped by the subsystem or pathway that their identifiers have in BiGG, VMH, KEGG or MetaCyc, so a group may be only a fragment of its pathway.

1. 1,3-propanediol dehydrogenase, EC 1.1.1.202
   3-Hydroxypropanal + H+ + NADH ⇌ 1,3-Propanediol + NAD+  (cytosol)
   Genes: ECPGAH_03616
   Rhea 23188, 23189; KEGG R03119; MetaNetX MNXR94691

2. Inositol 2-dehydrogenase, EC 1.1.1.18
   Myo-Inositol + NAD+ → 2-Inosose + H+ + NADH  (cytosol)
   Genes: ECPGAH_04562 or ECPGAH_05586 or ECPGAH_05823
   Rhea 16949, 16950; KEGG R01183; MetaNetX MNXR100842

3. 3-oxoacid CoA-transferase (Succinyl-CoA: acetoacetate), EC 2.8.3.5
   Acetoacetate + Succinyl-CoA ⇌ Acetoacetyl-CoA + Succinate  (cytosol)
   Genes: ECPGAH_05685 or (ECPGAH_05685 and ECPGAH_05686)
   Rhea 25480, 25481; KEGG R00410; MetaNetX MNXR102148

4. Pyruvate,phosphate dikinase., EC 2.7.9.1
   ATP + Phosphate + Pyruvate → AMP + H+ + Phosphoenolpyruvate + Diphosphate  (cytosol)
   Genes: ECPGAH_00675
   Rhea 10756, 10757; KEGG R00206; MetaNetX MNXR103107

5. Vinylacetyl-CoA Delta-isomerase, EC 5.3.3.3
   Vinylacetyl-CoA ⇌ Crotonoyl-CoA  (cytosol)
   Rhea 10572, 10573; KEGG R03031; MetaNetX MNXR105181

Genes: ECPGAH_03616, ECPGAH_04562, ECPGAH_05586, ECPGAH_05823, ECPGAH_05685, ECPGAH_05686, ECPGAH_00675